Glycerophospholipid metabolism in Kangiella koreensis (strain DSM 16069 / KCTC 12182 / SW-125)
Subsystem of Path2Models BMID000000140461, a genome-scale metabolic model of Kangiella koreensis (strain DSM 16069 / KCTC 12182 / SW-125). It holds 24 reactions and 29 genes.
The model assigns no subsystems; reactions are grouped by the KEGG pathway of their KEGG reaction, so a group may be only a fragment of its pathway. Arrows are two-way because the pipeline did not curate directions.

1. CDP-diacylglycerol:L-serine 3-phosphatidyltransferase (MNXR58187_i), EC 2.7.8.8
   H(+) + CMP + 3-sn-phosphatidyl-L-serine <=> a CDP-diacylglycerol + L-serine  (intracellular)
   Genes: Kkor_1092 or MetaCyc_GHCO_1113_MONOMER
   KEGG R01800

2. CTP:phosphatidate cytidyltransferase (MNXR5890_i), EC 2.7.7.41
   H(+) + diphosphate(3-) + a CDP-diacylglycerol <=> H(+) + a 1,2-diacylglycerol-3-phosphate + CTP(3-)  (intracellular)
   Genes: Kkor_1907 or Kkor_1962 or MetaCyc_GHCO_1948_MONOMER or MetaCyc_GHCO_2009_MONOMER
   KEGG R01799

3. acyl-CoA:1-acyl-sn-glycerol-3-phosphate 2-O-acyltransferase (MNXR7806_i), EC 2.3.1.51
   a 1,2-diacylglycerol-3-phosphate + CoA <=> 1-acyl-sn-glycerol 3-phosphate + acyl-CoA  (intracellular)
   Genes: Kkor_0954
   KEGG R02241

4. acyl-CoA:sn-glycerol-3-phosphate 1-O-acyltransferase (MNXR6027_i), EC 2.3.1.15
   CoA + 1-acyl-sn-glycerol 3-phosphate <=> acyl-CoA + sn-glycerol 3-phosphate(2-)  (intracellular)
   Genes: Kkor_0145 or Kkor_1185 or Kkor_2167 or MetaCyc_GHCO_145_MONOMER
   KEGG R00851

5. sn-Glycero-3-phosphoethanolamine glycerophosphohydrolase (MNXR2803_i), EC 3.1.4.2, 3.1.4.46
   H2O + sn-glycero-3-phosphoethanolamine zwitterion <=> H(+) + ethanolamine + sn-glycerol 3-phosphate(2-)  (intracellular)
   Genes: Kkor_1742
   KEGG R01470

6. L-1-phosphatidylethanolamine:L-serine phosphatidyltransferase (MNXR57369_i), EC 2.7.8.29
   ethanolamine + 3-sn-phosphatidyl-L-serine <=> sn-glycero-3-phosphoethanolamine zwitterion + L-serine  (intracellular)
   Genes: Kkor_0509
   KEGG R07376

7. Phosphatidylethanolamine 2-acylhydrolase (MNXR56216_i), EC 3.1.1.4
   H2O + sn-glycero-3-phosphoethanolamine zwitterion <=> H(+) + fatty acid anion + 1-acyl-sn-glycero-3-phosphoethanolamine  (intracellular)
   Genes: Kkor_0588
   KEGG R02053

8. Phosphatidylcholine 1-acylhydrolase (MNXR56256_i), EC 3.1.1.32
   H(+) + 2-acylglycerophosphocholine + fatty acid anion <=> H(+) + a 1,2-diacyl-sn-glycero-3-phosphocholine + H2O  (intracellular)
   Genes: Kkor_0588 or MetaCyc_GHCO_600_MONOMER
   KEGG R01314, R01316

9. Phosphatidylcholine 2-acylhydrolase (MNXR59236_i), EC 3.1.1.4
   H(+) + fatty acid anion + 1-acylglycerophosphocholine <=> H(+) + a 1,2-diacyl-sn-glycero-3-phosphocholine + H2O  (intracellular)
   Genes: Kkor_0588
   KEGG R01313, R01315

10. Phosphatidylserine 1-acylhydrolase (MNXR59587_i), EC 3.1.1.32
   H2O + 3-sn-phosphatidyl-L-serine <=> 2-acyl-sn-glycero-3-phosphoserine + fatty acid anion  (intracellular)
   Genes: Kkor_0588
   KEGG R04034

11. Phosphatidylethanolamine 1-acylhydrolase (MNXR56235_i), EC 3.1.1.32
   H2O + sn-glycero-3-phosphoethanolamine zwitterion <=> H(+) + fatty acid anion + 2-acyl-sn-glycero-3-phosphoethanolamine  (intracellular)
   Genes: Kkor_0588 or MetaCyc_GHCO_600_MONOMER
   KEGG R02054

12. R02744 (MNXR56382_i), EC 3.1.1.5
   H2O + 2-acylglycerophosphocholine <=> H(+) + L-alpha-glycerophosphocholine + fatty acid anion  (intracellular)
   Genes: MetaCyc_GHCO_1176_MONOMER
   KEGG R02744, R02747

13. sn-Glycero-3-phosphocholine glycerophosphohydrolase (MNXR2802_i), EC 3.1.4.2, 3.1.4.46
   H2O + L-alpha-glycerophosphocholine <=> H(+) + sn-glycerol 3-phosphate(2-) + choline  (intracellular)
   Genes: Kkor_1742
   KEGG R01030

14. sn-Glycerol-3-phosphate:NAD+ 2-oxidoreductase (MNXR2438_i), EC 1.1.1.261, 1.1.1.8, 1.1.1.94
   H(+) + NADH(2-) + glycerone phosphate <=> sn-glycerol 3-phosphate(2-) + NAD(+)  (intracellular)
   Genes: Kkor_2293
   KEGG R00842

15. sn-Glycerol-3-phosphate:NADP+ 2-oxidoreductase (MNXR2439_i), EC 1.1.1.261, 1.1.1.94
   H(+) + NADPH + glycerone phosphate <=> NADP(+) + sn-glycerol 3-phosphate(2-)  (intracellular)
   Genes: Kkor_2293 or MetaCyc_GHCO_2342_MONOMER
   KEGG R00844

16. Phosphatidylglycerophosphate phosphohydrolase (MNXR56093_i), EC 3.1.3.27
   H2O + 3-(3-sn-phosphatidyl)-sn-glycerol 1-phosphate <=> sn-glycerol 3-phosphate(2-) + phosphate  (intracellular)
   Genes: Kkor_0477 or MetaCyc_GHCO_489_MONOMER
   KEGG R02029

17. CDP-diacylglycerol:sn-glycerol-3-phosphate 3-phosphatidyltransferase (MNXR1099_i), EC 2.7.8.5
   H(+) + CMP + 3-(3-sn-phosphatidyl)-sn-glycerol 1-phosphate <=> a CDP-diacylglycerol + sn-glycerol 3-phosphate(2-)  (intracellular)
   Genes: Kkor_0947 or Kkor_1682 or Kkor_1963 or MetaCyc_GHCO_965_MONOMER
   KEGG R01801

18. CDP-diacylglycerol:phosphatidylglycerol 3-phosphatidyltransferase (MNXR59314_i), EC 2.7.8.-, 2.7.8.5
   H(+) + CMP + a cardiolipin <=> a CDP-diacylglycerol + sn-glycerol 3-phosphate(2-)  (intracellular)
   Genes: Kkor_1317
   KEGG R02030

19. R07390 (MNXR56282_i), EC 2.7.8.-
   alditol + a cardiolipin <=> 2 sn-glycerol 3-phosphate(2-)  (intracellular)
   Genes: Kkor_1317
   KEGG R07390

20. Phsophatidyl-L-serine carboxy-lyase (MNXR56304_i), EC 4.1.1.65
   H(+) + 3-sn-phosphatidyl-L-serine <=> CO(2) + sn-glycero-3-phosphoethanolamine zwitterion  (intracellular)
   Genes: Kkor_0509 or MetaCyc_GHCO_521_MONOMER
   KEGG R02055

21. ATP:1,2-diacylglycerol 3-phosphotransferase (MNXR1417_i), EC 2.7.1.107
   H(+) + a 1,2-diacylglycerol-3-phosphate + ADP <=> ATP + 1,2-diacyl-sn-glycerol  (intracellular)
   Genes: Kkor_2126 or MetaCyc_GHCO_2174_MONOMER
   KEGG R02240

22. 1,2-diacyl-sn-glycerol 3-phosphate phosphohydrolase (MNXR4097_i), EC 3.1.3.4, 3.1.3.81
   1,2-diacyl-sn-glycerol + phosphate <=> a 1,2-diacylglycerol-3-phosphate + H2O  (intracellular)
   Genes: Kkor_2126
   KEGG R02239

23. CTP:1,2-diacyl-sn-glycerol 3-phosphotransferase (MNXR61271_i), EC 2.7.1.174
   H(+) + a 1,2-diacylglycerol-3-phosphate + CDP <=> 1,2-diacyl-sn-glycerol + CTP(3-)  (intracellular)
   Genes: Kkor_2126
   KEGG R09944

24. CTP:choline-phosphate cytidylyltransferase (MNXR1143_i), EC 2.7.7.15
   H(+) + choline phosphate + CTP(3-) <=> H(+) + diphosphate(3-) + CDP-choline(1-)  (intracellular)
   Genes: Kkor_2550
   KEGG R01890